Phenylalanine, tyrosine and tryptophan biosynthesis - Salinarchaeum sp. IM2453
KEGG pathway saim00400
Organism: Salinarchaeum sp. IM2453 (Prokaryotes > Archaea > Methanobacteriota > Salinarchaeum)
Genes are placed on KEGG's reference pathway by orthology. The organism may not use every step.
Class: Metabolism > Amino acid metabolism

[Tryptophan biosynthesis, chorismate => tryptophan (module M00023, complete in this genome)]
(1) Chorismate => Anthranilate. Chorismate + Ammonia <=> Anthranilate + Pyruvate + H2O (R00985, EC 4.1.3.27). Catalysed by anthranilate synthase component I: trpE (K0C01_06280), K0C01_08085; anthranilate synthase component II: K0C01_06285, K0C01_08080. Alternatively: Chorismate + L-Glutamine <=> Anthranilate + Pyruvate + L-Glutamate (R00986, EC 4.1.3.27). Catalysed by anthranilate synthase component I: trpE, K0C01_08085; anthranilate synthase component II: K0C01_06285, K0C01_08080.
(2) Anthranilate <=> N-(5-Phospho-D-ribosyl)anthranilate. N-(5-Phospho-D-ribosyl)anthranilate + Diphosphate <=> Anthranilate + 5-Phospho-alpha-D-ribose 1-diphosphate (R01073, EC 2.4.2.18). Catalysed by anthranilate phosphoribosyltransferase: trpD (K0C01_06270).
(3) N-(5-Phospho-D-ribosyl)anthranilate <=> 1-(2-Carboxyphenylamino)-1-deoxy-D-ribulose 5-phosphate (R03509, EC 5.3.1.24). Catalysed by phosphoribosylanthranilate isomerase: K0C01_06275.
(4) 1-(2-Carboxyphenylamino)-1-deoxy-D-ribulose 5-phosphate <=> Indoleglycerol phosphate. 1-(2-Carboxyphenylamino)-1-deoxy-D-ribulose 5-phosphate <=> Indoleglycerol phosphate + CO2 + H2O (R03508, EC 4.1.1.48). Catalysed by indole-3-glycerol phosphate synthase: K0C01_01400.
(5) Indoleglycerol phosphate <=> L-Tryptophan. L-Serine + Indoleglycerol phosphate <=> L-Tryptophan + D-Glyceraldehyde 3-phosphate + H2O (R02722, EC 4.2.1.20). Catalysed by tryptophan synthase alpha chain: trpA (K0C01_01390); tryptophan synthase beta chain: trpB (K0C01_01395), trpB (K0C01_03395).

[Shikimate pathway, phosphoenolpyruvate + erythrose-4P => chorismate (module M00022, partly present)]
(1) Phosphoenolpyruvate + D-Erythrose 4-phosphate => 2-Dehydro-3-deoxy-D-arabino-heptonate 7-phosphate. Reaction R01826. No gene is listed for this step.
(2) 2-Dehydro-3-deoxy-D-arabino-heptonate 7-phosphate => 3-Dehydroquinate. Reaction R03083. No gene is listed for this step.
(3) 3-Dehydroquinate <=> 3-Dehydroshikimate. 3-Dehydroquinate <=> 3-Dehydroshikimate + H2O (R03084, EC 4.2.1.10). Catalysed by 3-dehydroquinate dehydratase I: K0C01_01370.
(4) 3-Dehydroshikimate <=> Shikimate. Shikimate + NADP+ <=> 3-Dehydroshikimate + NADPH + H+ (R02413, EC 1.1.1.25). Catalysed by shikimate dehydrogenase: K0C01_08095.
(5) Shikimate => Shikimate 3-phosphate. ATP + Shikimate <=> ADP + Shikimate 3-phosphate (R02412, EC 2.7.1.71). Catalysed by shikimate kinase: K0C01_12495.
(6) Shikimate 3-phosphate <=> 5-O-(1-Carboxyvinyl)-3-phosphoshikimate. Phosphoenolpyruvate + Shikimate 3-phosphate <=> Orthophosphate + 5-O-(1-Carboxyvinyl)-3-phosphoshikimate (R03460, EC 2.5.1.19). Catalysed by 3-phosphoshikimate 1-carboxyvinyltransferase: aroA (K0C01_09105).
(7) 5-O-(1-Carboxyvinyl)-3-phosphoshikimate => Chorismate. 5-O-(1-Carboxyvinyl)-3-phosphoshikimate <=> Chorismate + Orthophosphate (R01714, EC 4.2.3.5). Catalysed by chorismate synthase: aroC (K0C01_09110).

[Phenylalanine biosynthesis, chorismate => phenylpyruvate => phenylalanine (module M00024, partly present)]
(1) Chorismate <=> Prephenate (R01715, EC 5.4.99.5). Catalysed by chorismate mutase: K0C01_12490.
(2) Prephenate => Phenylpyruvate. Prephenate <=> Phenylpyruvate + H2O + CO2 (R01373, EC 4.2.1.51). Catalysed by prephenate dehydratase: pheA (K0C01_05850).
(3) Phenylpyruvate <=> L-Phenylalanine. L-Phenylalanine + 2-Oxoglutarate <=> Phenylpyruvate + L-Glutamate (R00694, EC 2.6.1.1, 2.6.1.9). Catalysed by aspartate aminotransferase: K0C01_01340, K0C01_06595; histidinol-phosphate aminotransferase: hisC (K0C01_00610), K0C01_07355.

[Tyrosine biosynthesis, chorismate => HPP => tyrosine (module M00025, partly present)]
(1) Chorismate <=> Prephenate. Reaction R01715 (K0C01_12490), as in step 1 of module M00024.
(2) Prephenate <=> 3-(4-Hydroxyphenyl)pyruvate. Prephenate + NAD+ <=> 3-(4-Hydroxyphenyl)pyruvate + CO2 + NADH + H+ (R01728, EC 1.3.1.12). Catalysed by prephenate dehydrogenase: K0C01_12540.
(3) 3-(4-Hydroxyphenyl)pyruvate <=> L-Tyrosine. L-Tyrosine + 2-Oxoglutarate <=> 3-(4-Hydroxyphenyl)pyruvate + L-Glutamate (R00734, EC 2.6.1.1, 2.6.1.9). Catalysed by aspartate aminotransferase: K0C01_01340, K0C01_06595; histidinol-phosphate aminotransferase: hisC, K0C01_07355.

[Further reactions]
* L-Arogenate => L-Phenylalanine. L-Arogenate <=> L-Phenylalanine + H2O + CO2 (R00691, EC 4.2.1.51). Catalysed by prephenate dehydratase: pheA.
* Indoleglycerol phosphate <=> Indole. Indoleglycerol phosphate <=> Indole + D-Glyceraldehyde 3-phosphate (R02340, EC 4.2.1.20). Catalysed by tryptophan synthase alpha chain: trpA; tryptophan synthase beta chain: trpB.
* Indole => L-Tryptophan. L-Serine + Indole <=> L-Tryptophan + H2O (R00674, EC 4.2.1.20). Catalysed by tryptophan synthase alpha chain: trpA; tryptophan synthase beta chain: trpB.
* 6-Deoxy-5-ketofructose 1-phosphate + L-Aspartate 4-semialdehyde => 2-Amino-3,7-dideoxy-D-threo-hept-6-ulosonic acid. L-Aspartate 4-semialdehyde + 6-Deoxy-5-ketofructose 1-phosphate <=> 2-Amino-3,7-dideoxy-D-threo-hept-6-ulosonic acid + Hydroxypyruvaldehyde phosphate (R08568, EC 2.2.1.10). Catalysed by fructose-bisphosphate aldolase / 2-amino-3,7-dideoxy-D-threo-hept-6-ulosonate synthase: K0C01_01385.
* 2-Amino-3,7-dideoxy-D-threo-hept-6-ulosonic acid => 3-Dehydroquinate. 2-Amino-3,7-dideoxy-D-threo-hept-6-ulosonic acid + H2O + NAD+ <=> 3-Dehydroquinate + Ammonia + NADH + H+ (R08569, EC 1.4.1.24). Catalysed by 3-dehydroquinate synthase II: K0C01_01380.

[Modules complete in this genome]
* Tryptophan biosynthesis, chorismate => tryptophan (M00023)
